Reactions with no subsystem in Escherichia coli KTE194
Subsystem of AGORA2 Escherichia coli KTE194, a genome-scale metabolic model of Escherichia coli KTE194, version 2.01. It holds 41 reactions and 19 genes.

- ADP [cytosol] + 4 H+ [periplasm] + phosphate [cytosol] → ATP [cytosol] + H2O [cytosol] + 3 H+ [cytosol]. ATP synthase (four protons for one ATP), periplasmatic, no gene assigned.
- 2 H+ [cytosol] + 0.5 O2 [cytosol] + Ubiquinol-8 [cytosol] → H2O [cytosol] + 2 H+ [periplasm] + Ubiquinone-8 [cytosol]. cytochrome oxidase bd (ubiquinol-8: 2 protons), periplasmatic, no gene assigned.
- Formate [cytosol] + 3 H+ [cytosol] + Ubiquinone-8 [cytosol] → CO2 [cytosol] + 2 H+ [periplasm] + Ubiquinol-8 [cytosol]. formate dehydrogenase (quinone-8: 2 protons), periplasmatic, no gene assigned.
- Reduced FMN + Isethionic acid + O2 → FMN + glycolaldehyde + H2O + H+ + Sulfite in the cytosol. FMNH2-dependent monooxygenase (EC 1.14.14.5), encoded by A13Y_RS17050 or WP_000055976.1.
- Reduced FMN + methanesulfonate + O2 → formaldehyde + FMN + H2O + H+ + Sulfite in the cytosol. FMNH2-dependent monooxygenase (methanesulfonate) (EC 1.14.14.34, 1.14.14.5, 1.14.14.), encoded by WP_000055976.1 or A13Y_RS17050.
- ethanesulfonate + Reduced FMN + O2 → Acetaldehyde + FMN + H2O + H+ + Sulfite in the cytosol. FMNH2-dependent monooxygenase (ethanesulfonate), encoded by WP_000055976.1 or A13Y_RS17050.
- butanesulfonate + Reduced FMN + O2 → Butanal + FMN + H2O + H+ + Sulfite in the cytosol. FMNH2-dependent monooxygenase (butanesulfonate) (EC 1.14.14.5), encoded by A13Y_RS17050 or WP_000055976.1.
- Reduced FMN + hexanesulfonate + O2 → FMN + H2O + H+ + hexanal + Sulfite in the cytosol. FMN-dependent monooxygenase (hexanesulfonate), encoded by A13Y_RS17050 or WP_000055976.1.
- Reduced FMN + O2 + sulfoacetate → FMN + glyoxylate + H2O + H+ + Sulfite in the cytosol. FMNH2-dependent monooxygenase (sulfoacetate), encoded by A13Y_RS17050 or WP_000055976.1.
- 2 Fe2+ + H+ + NAD+ ⇌ 2 Fe3+ + NADH in the cytosol. Fe2 NAD oxidoreductase, encoded by A13Y_RS17880.
- 0.0030965 10-Formyltetrahydrofolate + 0.0030965 2-Demethylmenaquinone 8 + 0.0030965 5-Methyltetrahydrofolate + 0.0030965 acyl carrier protein + 0.025011 Peptidoglycan polymer (n subunits) + 0.0030965 Adenosylcobalamin + 0.42793 L-alanine + 0.0030965 S-Adenosyl-L-methionine + 0.2467 L-arginine + 0.20083 L-asparagine + 0.20083 L-aspartate + 40.1102 ATP + 0.0030965 calcium(2+) + 0.0030965 Chloride + 0.010648 cardiolipin (tetraoctadecanoyl, n-C18:0) + 0.010648 cardiolipin (14-methyl-hexadecanoyl, anteiso-C17) + 0.010648 cardiolipin (15-methyl-hexadecanoyl, iso-C17) + 0.0030965 CoA + 0.0030965 Co2+ + 0.025011 core oligosaccharide lipid A + 0.084104 CTP + 0.0030965 Cu2+ + 0.076147 L-cysteine + 0.015828 dATP + 0.016213 dCTP + 0.016213 dGTP + DNA replication + 0.02504 dTDP-L-rhamnose + 0.015828 dTTP + 0.0030965 FAD + 0.0030965 Fe2+ + 0.0030965 Fe3+ + 0.21909 L-glutamine + 0.21909 L-glutamate + 0.50987 Glycine + 0.0030965 Reduced glutathione + 0.13541 GTP + 35.5403 H2O + 0.079264 L-histidine + 0.2418 L-isoleucine + 0.0030965 potassium + 0.02504 KDO(2)-lipid IV(A) with laurate + 0.37539 L-leucine + 0.28544 L-lysine + 0.1278 L-methionine + 0.0030965 magnesium + 0.0030965 Mn2+ + 0.0030965 Menaquinone 8 + 0.0030965 NAD+ + 0.0030965 NADP+ + 0.010648 phosphatidylethanolamine (dioctadecanoyl, n-C18:0) + 0.010648 Phosphatidylethanolamine (14-methyl-hexadecanoyl, anteiso-C17) + 0.010648 Phosphatidylethanolamine (15-methyl-hexadecanoyl, iso-C17) + 0.010648 Phosphatidylglycerol (dioctadecanoyl, n-C18:0) + 0.010648 Phosphatidylglycerol (14-methyl-hexadecanoyl, anteiso-C17) + 0.010648 Phosphatidylglycerol (15-methyl-hexadecanoyl, iso-C17) + 0.15452 L-phenylalanine + 0.0030965 Protoheme + 0.18435 L-proline + Protein biosynthesis + 0.0030965 Putrescine + 0.0030965 Pyridoxal 5-phosphate + 0.0030965 Ubiquinone-8 + 0.0030965 Riboflavin + RNA transcription + 0.17946 L-serine + 0.0030965 Siroheme + 0.0030965 sulfate + 0.0030965 Spermidine + 0.0030965 5,6,7,8-Tetrahydrofolate + 0.0030965 Thiamine diphosphate + 0.21107 L-threonine + 0.047202 L-tryptophan + 0.12068 L-tyrosine + 0.025011 Undecaprenyl diphosphate + 0.090832 UTP + 0.35223 L-valine + 0.0030965 Zinc → 0.025011 Peptidoglycan polymer (n-1 subunits) + 40 ADP + 0.0030965 apoprotein + Produced biomass + 0.0030965 Cobinamide + 0.0030965 5,6-Dimethylbenzimidazole + 40 H+ + 39.9969 phosphate + 0.4846 Diphosphate in the cytosol. bio1, no gene assigned.
- H+ + NADH + Riboflavin → NAD+ + Reduced riboflavin in the cytosol. flavin reductase (NAD) (EC 1.5.1.36, 1.5.1.41), encoded by A13Y_RS19275.
- Reduced ferredoxin + NADP+ → Oxidized ferredoxin + H+ + NADPH in the cytosol. frdo (EC 1.18.1.2), encoded by A13Y_RS01420 or WP_000796345.1.
- Reduced ferredoxin → Oxidized ferredoxin + Hydrogen in the cytosol. hydrogen:ferredoxin oxidoreductase (EC 1.12.7.2), no gene assigned.
- Hydrogen [cytosol] + 2 H+ [cytosol] + Ubiquinone-8 [cytosol] → 2 H+ [periplasm] + Ubiquinol-8 [cytosol]. hydrogenase (ubiquinone-8: 2 protons), periplasmatic, no gene assigned.
- Hydrogen [cytosol] + 2 H+ [cytosol] + Menaquinone 8 [cytosol] → 2 H+ [periplasm] + Menaquinol 8 [cytosol]. Hydrogenase (menaquinone8: 2 protons), periplasmatic, no gene assigned.
- 4 H+ [cytosol] + Menaquinol 8 [cytosol] + 0.5 O2 [cytosol] → H2O [cytosol] + 4 H+ [periplasm] + Menaquinone 8 [cytosol]. Cytochrome oxidase, proton pump (Menaquinol), periplasmatic, no gene assigned.
- H+ + Menaquinone 8 + NADH → Menaquinol 8 + NAD+ in the cytosol. NADH dehydrogenase (menaquinone-8 & 0 protons) (EC 1.6.5.3), encoded by A13Y_RS15815 or WP_001295966.1.
- 2 H+ [cytosol] + Menaquinol 8 [cytosol] + 0.5 O2 [cytosol] → H2O [cytosol] + 2 H+ [periplasm] + Menaquinone 8 [cytosol]. cytochrome oxidase bd (menaquinol-8: 2 protons), periplasmatic, no gene assigned.
- Dimethyl sulfoxide + Menaquinol 8 → Dimethyl sulfide + H2O + Menaquinone 8 in the cytosol. Dimethyl sulfoxide reductase (Menaquinol 8) (EC 1.8.5.3), encoded by A13Y_RS17235 and A13Y_RS17225 and A13Y_RS17230.
- Dimethyl sulfoxide [periplasm] + Menaquinol 8 [cytosol] → Dimethyl sulfide [periplasm] + H2O [periplasm] + Menaquinone 8 [cytosol]. Dimethyl sulfoxide reductase (Menaquinol), periplasmatic, no gene assigned.
- 2 H+ [periplasm] + 3 Menaquinol 8 [cytosol] + Nitrite [periplasm] → 2 H2O [periplasm] + 3 Menaquinone 8 [cytosol] + Ammonium [periplasm]. Ammonia-forming cytochrome c nitrite reductase, periplasmic (Menaquinol), periplasmatic, no gene assigned.
- 2 H+ [cytosol] + Menaquinol 8 [cytosol] + Nitrate [cytosol] → H2O [cytosol] + 2 H+ [periplasm] + Menaquinone 8 [cytosol] + Nitrite [cytosol]. Nitrate reductase (Menaquinol-8), periplasmatic, no gene assigned.
- 5 H+ + 3 NADH + Nitrite → 2 H2O + 3 NAD+ + Ammonium in the cytosol. nitrite Reductase (NADH) (EC 1.7.1.15), encoded by 1181740.3.4097_50.peg.
- 5 H+ + 3 NADPH + Nitrite → 2 H2O + 3 NADP+ + Ammonium in the cytosol. Nitrite reductase (NADP) (EC 1.7.1.4), encoded by 1181740.3.4097_50.peg.
- 6 Ferricytochrome c + 2 H2O + Ammonium ⇌ 6 Ferrocytochrome C + 8 H+ + Nitrite in the cytosol. Cytochrome c nitrite reductase (EC 1.7.2.2), encoded by A13Y_RS27280 or A13Y_RS00580.
- Menaquinol 8 [cytosol] + Nitrate [periplasm] → H2O [periplasm] + Menaquinone 8 [cytosol] + Nitrite [periplasm]. Respiratory nitrate reductase, periplasmic (Menaquinol), periplasmatic, no gene assigned.
- 2 H+ [periplasm] + Nitrite [periplasm] + 3 Ubiquinol-8 [cytosol] → 2 H2O [periplasm] + Ammonium [periplasm] + 3 Ubiquinone-8 [cytosol]. Ammonia-forming cytochrome c nitrite reductase, periplasmic (Ubiquinol), periplasmatic, no gene assigned.
- H+ + Menaquinol 8 + Trimethylamine N-oxide → H2O + Menaquinone 8 + trimethylamine in the cytosol. Trimethylamine N-oxide reductase (menaquinol 8) (EC 1.6.6.9), encoded by A13Y_RS17235 and A13Y_RS17230 and A13Y_RS17225.
- H+ [periplasm] + Menaquinol 8 [cytosol] + Trimethylamine N-oxide [periplasm] → H2O [periplasm] + Menaquinone 8 [cytosol] + trimethylamine [periplasm]. Trimethylamine N-oxide reductase menaquinol 8 (extracellular) irreversible, periplasmatic, no gene assigned.
- 2-Demethylmenaquinol 8 [cytosol] + H+ [periplasm] + Trimethylamine N-oxide [periplasm] ⇌ 2-Demethylmenaquinone 8 [cytosol] + H2O [periplasm] + trimethylamine [periplasm]. Trimethylamine N-oxide reductase demethylmenaquinol 8 (extracellular), periplasmatic, no gene assigned.
- 2-Demethylmenaquinone 8 + Hydrogen → 2-Demethylmenaquinol 8 in the cytosol. Hydrogenase (Demethylmenaquinone-8: 2 protons) (EC 1.12.99.6), encoded by (A13Y_RS06250 or A13Y_RS16895) and (A13Y_RS06235 or A13Y_RS16900).
- 2-Demethylmenaquinol 8 + Dimethyl sulfoxide → 2-Demethylmenaquinone 8 + Dimethyl sulfide + H2O in the cytosol. Dimethyl sulfoxide reductase (Demethylmenaquinol 8) (EC 1.8.5.3), encoded by A13Y_RS17235 and A13Y_RS17225 and A13Y_RS17230.
- 2-Demethylmenaquinone 8 + H+ + NADH → 2-Demethylmenaquinol 8 + NAD+ in the cytosol. NADH dehydrogenase (demethylmenaquinone-8 & 0 protons) (EC 1.6.5.3), encoded by A13Y_RS15815 or WP_001295966.1.
- 2-Demethylmenaquinol 8 [cytosol] + Dimethyl sulfoxide [periplasm] → 2-Demethylmenaquinone 8 [cytosol] + Dimethyl sulfide [periplasm] + H2O [periplasm]. Dimethyl sulfoxide reductase (2-demethylmenaquinone), periplasmatic, no gene assigned.
- 2-Demethylmenaquinol 8 + H+ + Trimethylamine N-oxide → 2-Demethylmenaquinone 8 + H2O + trimethylamine in the cytosol. Trimethylamine N-oxide reductase (demethylmenaquinol 8) (EC 1.6.6.9), encoded by A13Y_RS17235 and A13Y_RS17225 and A13Y_RS17230.
- H+ + NADH + Ubiquinone-8 → NAD+ + Ubiquinol-8 in the cytosol. NADH dehydrogenase (ubiquinone-8 ) (EC 1.6.5.3), encoded by A13Y_RS15815 or WP_001295966.1.
- 4.5 H+ [cytosol] + NADH [cytosol] + Ubiquinone-8 [cytosol] → 3.5 H+ [periplasm] + NAD+ [cytosol] + Ubiquinol-8 [cytosol]. NADH dehydrogenase (ubiquinone-8 & 3.5 protons), periplasmatic, no gene assigned.
- 2 H+ [cytosol] + Nitrate [cytosol] + Ubiquinol-8 [cytosol] → H2O [cytosol] + 2 H+ [periplasm] + Nitrite [cytosol] + Ubiquinone-8 [cytosol]. Nitrate reductase (Ubiquinol-8), periplasmatic, no gene assigned.
- Nitrate [periplasm] + Ubiquinol-8 [cytosol] → H2O [periplasm] + Nitrite [periplasm] + Ubiquinone-8 [cytosol]. Respiratory nitrate reductase, periplasmic (Ubiquinol), periplasmatic, no gene assigned.
- Glycerol 3-phosphate + Chinone ⇌ Dihydroxyacetone phosphate + Hydroquinone in the cytosol. sn-glycerol 3-phosphate:quinone oxidoreductase, encoded by WP_000448157.1.

Genes: A13Y_RS17235, A13Y_RS17225, A13Y_RS17230, A13Y_RS17050, WP_000055976.1, A13Y_RS17880, A13Y_RS19275, A13Y_RS01420, WP_000796345.1, A13Y_RS06250, A13Y_RS16895, A13Y_RS06235, A13Y_RS16900, A13Y_RS15815, WP_001295966.1, 1181740.3.4097_50.peg, A13Y_RS27280, A13Y_RS00580, WP_000448157.1